One subsystem of Path2Models BMID000000141926, a genome-scale metabolic model of Mycobacterium sp. (strain KMS): 1 reaction and 1 gene.
The model assigns no subsystems; reactions are grouped by the KEGG pathway of their KEGG reaction, so a group may be only a fragment of its pathway. Arrows are two-way because the pipeline did not curate directions.

- 1,7-dimethylxanthine <-> 5-acetamido-6-formamido-3-methyluracil in the intracellular. R07940 (EC 2.3.1.5), encoded by Mkms_0221.

Subsystem: Caffeine metabolism